Shewanella frigidimarina NCIMB 400 SEED model (ModelSEED/ProjectNotebooks): Biotin biosynthesis
Organism: Shewanella frigidimarina NCIMB 400
4 reactions and 4 genes.

1. 6-Carboxyhexanoyl-CoA:L-alanine C-carboxyhexanoyltransferase (rxn02297), EC 2.3.1.47
   L-Alanine + H+ + Pimeloyl-CoA -> CoA + CO2 + 8-Amino-7-oxononanoate  (cytosol)
   Genes: peg.1430

2. S-Adenosyl-L-methionine:8-amino-7-oxononanoate aminotransferase (rxn02312), EC 2.6.1.62
   S-Adenosyl-L-methionine + 8-Amino-7-oxononanoate <-> 7-8-Diaminononanoate + S-Adenosyl-4-methylthio-2-oxobutanoate  (cytosol)
   Genes: peg.1428

3. 7,8-Diaminononanoate:carbon-dioxide cyclo-ligase (rxn02277), EC 6.3.3.3
   ATP + CO2 + 7-8-Diaminononanoate -> ADP + Phosphate + 3 H+ + Dethiobiotin  (cytosol)
   Genes: peg.1432

4. Biotin:CoA ligase (AMP-forming) (rxn00792), EC 6.2.1.11
   PPi + Biotinyl-5-AMP -> ATP + H+ + BIOT  (cytosol)
   Genes: peg.130

Genes: peg.1430, peg.130, peg.1432, peg.1428